Pathway: Cationic antimicrobial peptide (CAMP) resistance - Vreelandella venusta Y2
KEGG pathway hhh01503
Organism: Vreelandella venusta Y2 (Prokaryotes > Bacteria > other Gammaproteobacteria > Vreelandella)
Genes are placed on KEGG's reference pathway by orthology. The organism may not use every step.
Only part of this genome's gene assignments is listed here.
Class: Human Diseases > Drug resistance: antimicrobial

Cationic antimicrobial peptides (CAMPs) play an important role in host defense against microbial infection and are key components of the innate immune response. These are found among all classes of life ranging from prokaryotes to humans. In addition to the natural peptides, thousands of synthetic variants have been produced. CAMPs weaken the integrity of the bacterial inner and outer membranes and subsequently kill bacterial cells. On the other hand, bacteria have developed a number of mechanisms against CAMPs. These resistance mechanisms include decreased affinity to CAMPs by substitution of anionic cell surface constituents with cationic molecules; biosynthesis and crosslinking of cell envelope components; external trapping mechanisms that bind or neutralize the CAMPs by direct secretion of proteins, or the release of CAMPs binding molecules from the host cell surface; membrane efflux pumps; and production of peptidases.

## Interactions and regulation (reference wiring, genes placed by orthology)
- CLM76_08555 [lpxA] activates KDO2-lipid A.

## Genes
- CLM76_08555: acyl-[acyl-carrier-protein]--UDP-N-acetylglucosamine O-acyltransferase [K00677; EC 2.3.1.129]
- CLM76_17240: N-acetylmuramoyl-L-alanine amidase [K01448; EC 3.5.1.28]
- CLM76_06290: disulfide bond formation protein DsbA [K03673; EC 1.8.4.15]
- CLM76_16505: serine peptidase [K04771; EC 3.4.21.107]
- CLM76_12455: AcrB/AcrD/AcrF family protein [K18138]
